Lactobacillus casei BL23 (Tjmoutinho/Lactobacillus): Thiamine metabolism
Organism: Lacticaseibacillus casei BL23
7 reactions and 8 genes.
The model file names no subsystems; reactions are grouped by the subsystem or pathway that their identifiers have in BiGG, VMH, KEGG or MetaCyc, so a group may be only a fragment of its pathway.

1. ATP:thiamine diphosphotransferase, EC 2.7.6.2
   ATP + Thiamin ⇌ AMP + TPP + H+  (cytosol)
   Genes: 543734_._4_._peg_._1741

2. ATP:thiamin-phosphate phosphotransferase, EC 2.7.4.16
   ATP + H+ + Thiamine phosphate ⇌ ADP + TPP  (cytosol)
   Genes: 543734_._4_._peg_._1175

3. Thiamin hydrolase, EC 3.5.99.2
   H2O + Thiamin → H+ + Toxopyrimidine + 4-Methyl-5--2-hydroxyethyl-thiazole  (cytosol)
   Genes: 543734_._4_._peg_._299 or 543734_._4_._peg_._2971

4. ATP:4-amino-5-hydroxymethyl-2-methylpyrimidine 5-phosphotransferase, EC 2.7.1.49
   ATP + Toxopyrimidine ⇌ ADP + H+ + 4-Amino-5-phosphomethyl-2-methylpyrimidine  (cytosol)
   Genes: 543734_._4_._peg_._303 or 543734_._4_._peg_._722

5. ATP:4-amino-2-methyl-5-phosphomethylpyrimidine phosphotransferase, EC 2.7.4.7
   ATP + H+ + 4-Amino-5-phosphomethyl-2-methylpyrimidine ⇌ ADP + 4-Amino-2-methyl-5-diphosphomethylpyrimidine  (cytosol)
   Genes: 543734_._4_._peg_._303 or 543734_._4_._peg_._722

6. 2-methyl-4-amino-5-hydroxymethylpyrimidine-diphosphate:4-methyl-5-(2-phosphoethyl)-thiazole 2-methyl-4-aminopyridine-5-methenyltransferase, EC 2.5.1.3
   4-Methyl-5--2-phosphoethyl-thiazole + 4-Amino-2-methyl-5-diphosphomethylpyrimidine ⇌ PPi + Thiamine phosphate  (cytosol)
   Genes: 543734_._4_._peg_._302

7. ATP:4-methyl-5-(2-hydroxyethyl)-thiazole 2-phosphotransferase, EC 2.7.1.50
   ATP + 4-Methyl-5--2-hydroxyethyl-thiazole ⇌ ADP + H+ + 4-Methyl-5--2-phosphoethyl-thiazole  (cytosol)
   Genes: 543734_._4_._peg_._301

Genes: 543734_._4_._peg_._302, 543734_._4_._peg_._303, 543734_._4_._peg_._722, 543734_._4_._peg_._1741, 543734_._4_._peg_._299, 543734_._4_._peg_._2971, 543734_._4_._peg_._301, 543734_._4_._peg_._1175